One subsystem of Streptomyces_coelicolor_A3(2)_SEED_model (yw595/SEED), a genome-scale metabolic model of Streptomyces coelicolor A3(2): 3 reactions and 4 genes.

1. L-Arginine carboxy-lyase, EC 4.1.1.19
   L-Arginine + H+ -> CO2 + Agmatine  (cytosol)
   Genes: (peg.5443) or (peg.7245)

2. L-Ornithine carboxy-lyase, EC 4.1.1.17
   Ornithine + H+ -> CO2 + Putrescine  (cytosol)
   Genes: peg.7245

3. S-Adenosylmethioninamine:putrescine 3-aminopropyltransferase, EC 2.5.1.16
   Putrescine + S-Adenosylmethioninamine <-> H+ + 5-Methylthioadenosine + Spermidine  (cytosol)
   Genes: (peg.2420) or (peg.3612)

Subsystem: Polyamine Metabolism